Transport, Outer Membrane in an organism or community that the file does not name
Subsystem of 793 (emmaatlls/git_repository_emma), a genome-scale metabolic model of an organism or community that the file does not name. It holds 103 reactions and 31 genes.
The model file names no subsystems; reactions are grouped by the subsystem or pathway that their identifiers have in BiGG, VMH, KEGG or MetaCyc, so a group may be only a fragment of its pathway.

reaction | equation | compartment | EC | gene rule | PMID
1,4-alpha-D-glucan transport via diffusion (extracellular to periplasm) irreversible | 1,4-alpha-D-glucan [extracellular space] -> 1,4-alpha-D-glucan [periplasm] | several | 2.4.1.161 | COIDJP_01391 | -
3-methylbutanoic acid transport via diffusion (extracellular to periplasm) | 3-Methylbutanoic acid [extracellular space] <-> 3-Methylbutanoic acid [periplasm] | several | - | COIDJP_00542 or COIDJP_04025 | -
Protocatechuate outher membrane transport | 3,4-Dihydroxybenzoate [extracellular space] <-> 3,4-Dihydroxybenzoate [periplasm] | several | - | COIDJP_05181 | -
4-hydroxybenzaldehyde transport via diffusion (extracellular to periplasm) | 4-Hydroxybenzaldehyde [extracellular space] <-> 4-Hydroxybenzaldehyde [periplasm] | several | - | COIDJP_00542 or COIDJP_04025 | -
4-Hydroxybenzoate transport (extracellular) | 4-Hydroxybenzoate [extracellular space] <-> 4-Hydroxybenzoate [periplasm] | several | - | COIDJP_00542 or COIDJP_03977 or COIDJP_04025 | -
6 acetylthiohexanoic acid transport via diffusion  extracellular to periplasm | 6 acetylthiohexanoic acid [extracellular space] -> 6 acetylthiohexanoic acid [periplasm] | several | - | COIDJP_00680 | -
Adenosine transport via diffusion (extracellular to periplasm) | Adenosine [extracellular space] <-> Adenosine [periplasm] | several | - | COIDJP_00727 or COIDJP_00728 | -
L Alaninylhistidine transport via diffusion  extracellular to periplasm | L alaninylhistidine [extracellular space] <-> L alaninylhistidine [periplasm] | several | - | COIDJP_04526 | -
L Alaninylleucine transport via diffusion  extracellular to periplasm | L alaninylleucine [extracellular space] <-> L alaninylleucine [periplasm] | several | - | COIDJP_04526 | -
L Alaninylthreonine transport via diffusion  extracellular to periplasm | L alaninylthreonine [extracellular space] <-> L alaninylthreonine [periplasm] | several | - | COIDJP_04526 | -
L Alaninyltryptophan transport via diffusion  extracellular to periplasm | L alaninyltryptophan [extracellular space] <-> L alaninyltryptophan [periplasm] | several | - | COIDJP_04526 | -
Arsenate transporter (extracellular to periplasm) | Arsenate [extracellular space] <-> Arsenate [periplasm] | several | - | COIDJP_00542 or COIDJP_04025 | -
Beta alanyl L alanine transport via diffusion  extracellular to periplasm | Beta alanylL alanine [extracellular space] <-> Beta alanylL alanine [periplasm] | several | - | COIDJP_04526 | -
Beta alanyl beta alanine transport via diffusion  extracellular to periplasm | Beta alanyl beta alanine [extracellular space] <-> Beta alanyl beta alanine [periplasm] | several | - | COIDJP_04526 | -
Beta alanyl L glycine transport via diffusion  extracellular to periplasm | Beta alanylL glycine [extracellular space] <-> Beta alanylL glycine [periplasm] | several | - | COIDJP_04526 | -
L Histidinylglycine transport via diffusion  extracellular to periplasm | Beta alanylL leucine [extracellular space] <-> Beta alanylL leucine [periplasm] | several | - | COIDJP_04526 | -
Beta Alaninamide transport via diffusion  extracellular to periplasm | Beta Alaninamide [extracellular space] <-> Beta Alaninamide [periplasm] | several | - | COIDJP_04526 | -
Benzoate transport via diffusion (extracellular to periplasm) | Benzoate [extracellular space] <-> Benzoate [periplasm] | several | - | COIDJP_00542 or COIDJP_04025 or COIDJP_06216 | -
L Carnosine transport via diffusion  extracellular to periplasm | L-Carnosine [extracellular space] <-> L-Carnosine [periplasm] | several | - | COIDJP_04526 | -
Chloramphenicol transport via TolC system | Chloramphenicol [periplasm] + H+ [periplasm] -> Chloramphenicol [extracellular space] + H+ [cytosol] | several | - | (COIDJP_02620 and COIDJP_02621 and COIDJP_04853) or (COIDJP_03974 and COIDJP_03975 and COIDJP_03976) or (COIDJP_04480 and COIDJP_04481 and COIDJP_04482) | -
Co transport via diffusion (extracellular to periplasm) | Carbon monoxide [extracellular space] <-> Carbon monoxide [periplasm] | several | - | none (spontaneous) | -
Cupper transport via ton system  extracellular | Copper [extracellular space] + H+ [periplasm] -> Copper [periplasm] + H+ [cytosol] | several | - | COIDJP_04741 and COIDJP_05464 and COIDJP_05465 and COIDJP_05466 | -
Fatty acid (dodecanoate) transport via facilitated irreversible diffusion (extracellular to periplasm) | Dodecanoate (n-C12:0) [extracellular space] -> Dodecanoate (n-C12:0) [periplasm] | several | - | COIDJP_00680 | -
D lysine transport via diffusion  extracellular to periplasm | D-Lysine [extracellular space] <-> D-Lysine [periplasm] | several | - | COIDJP_02975 | -
Dimethyl sulfone transport via diffusion  extracellular to periplasm | Dimethyl sulfone [extracellular space] <-> Dimethyl sulfone [periplasm] | several | - | COIDJP_05602 | -
Doxorubicin transport via TolC system | Doxorubicin [periplasm] + H+ [periplasm] -> Doxorubicin [extracellular space] + H+ [cytosol] | several | - | COIDJP_02620 and COIDJP_02621 and COIDJP_04853 | -
Ferric-dicitrate transport via ton system (extracellular) | Fe(III)dicitrate [extracellular space] + H+ [periplasm] -> Fe(III)dicitrate [periplasm] + H+ [cytosol] | several | - | (COIDJP_00215 and COIDJP_00216) or (COIDJP_05464 and COIDJP_05465 and COIDJP_05466) or (COIDJP_03398 and COIDJP_05464 and COIDJP_05465 and COIDJP_05466) | -
Fe-enterobactin transport via ton system (extracellular) | Fe-enterobactin [extracellular space] + H+ [periplasm] -> Fe-enterobactin [periplasm] + H+ [cytosol] | several | - | (COIDJP_00215 and COIDJP_00216) or (COIDJP_05464 and COIDJP_05465 and COIDJP_05466) | -
Ferroxamine transport via ton system (extracellular) | Generic ferrioxamine-Fe-III [extracellular space] + H+ [periplasm] -> Generic ferrioxamine-Fe-III [periplasm] + H+ [cytosol] | several | - | (COIDJP_00215 and COIDJP_00216) or (COIDJP_00215 and COIDJP_00216 and COIDJP_02187) or (COIDJP_02187 and COIDJP_05464 and COIDJP_05465 and COIDJP_05466) | -
Fusidic acid transport via TolC system | Fusidic acid [periplasm] + H+ [periplasm] -> Fusidic acid [extracellular space] + H+ [cytosol] | several | - | COIDJP_02620 and COIDJP_02621 and COIDJP_04853 | -
L Glycinylglutamine transport via diffusion  extracellular to periplasm | L glycinylglutamine [extracellular space] <-> L glycinylglutamine [periplasm] | several | - | COIDJP_04526 | -
L Histidinylglycine transport via diffusion  extracellular to periplasm | L glycinylglutamate [extracellular space] <-> L glycinylglutamate [periplasm] | several | - | COIDJP_04526 | -
L Glycinylglycine transport via diffusion  extracellular to periplasm | Glycylglycine [extracellular space] <-> Glycylglycine [periplasm] | several | - | COIDJP_04526 | -
L Glycinylmethionine transport via diffusion  extracellular to periplasm | L Glycinylmethionine [extracellular space] <-> L Glycinylmethionine [periplasm] | several | - | COIDJP_04526 | -
L GlyPhe transport via diffusion  extracellular to periplasm | Glycylphenylalanine [extracellular space] <-> Glycylphenylalanine [periplasm] | several | - | COIDJP_04526 | -
L Glycinylserine transport via diffusion  extracellular to periplasm | L glycinylserine [extracellular space] <-> L glycinylserine [periplasm] | several | - | COIDJP_04526 | -
Guanine transport via diffusion (extracellular to periplasm) | Guanine [extracellular space] <-> Guanine [periplasm] | several | - | COIDJP_00542 or COIDJP_00727 or COIDJP_00728 or COIDJP_04025 | -
Hexadecanoate transport via facilitated irreversible diffusion (extracellular to periplasm) | Hexadecanoate (n-C16:0) [extracellular space] -> Hexadecanoate (n-C16:0) [periplasm] | several | - | COIDJP_00680 | -
Hexadecenoate transport via facilitated irreversible diffusion (extracellular to periplasm) | Hexadecenoate (n-C16:1) [extracellular space] -> Hexadecenoate (n-C16:1) [periplasm] | several | - | COIDJP_00680 | -
L Histidinylglycine transport via diffusion  extracellular to periplasm | L histidinylglycine [extracellular space] <-> L histidinylglycine [periplasm] | several | - | COIDJP_04526 | -
L Histidinylhistidine transport via diffusion  extracellular to periplasm | L histidinylhistidine [extracellular space] <-> L histidinylhistidine [periplasm] | several | - | COIDJP_04526 | -
Heptanoate transport via diffusion  extracellular to periplasm | Heptanoate [extracellular space] -> Heptanoate [periplasm] | several | - | COIDJP_00680 | -
Inosine transport via diffusion (extracellular to periplasm) | Inosine [extracellular space] <-> Inosine [periplasm] | several | - | COIDJP_00727 or COIDJP_00728 | -
L-cysteate transport via ABC system  (extracellular to periplasm) | L-Cysteate [extracellular space] <-> L-Cysteate [periplasm] | several | - | COIDJP_00542 or COIDJP_04025 | -
Leucylleucine transport via diffusion  extracellular to periplasm | Leucylleucine [extracellular space] <-> Leucylleucine [periplasm] | several | - | COIDJP_04526 | -
Linoleic acid  n C182  transport periplasm | Linoleic acid (all cis C18:2) n-6 [extracellular space] -> Linoleic acid (all cis C18:2) n-6 [periplasm] | several | - | COIDJP_00680 | -
Maltohexaose transport via diffusion (extracellular to periplasm) irreversible | Maltohexaose [extracellular space] -> Maltohexaose [periplasm] | several | - | COIDJP_01391 | -
MaltopentaoseMaltotriose transport via diffusion (extracellular to periplasm) irreversible | Maltopentaose [extracellular space] -> Maltopentaose [periplasm] | several | - | COIDJP_01391 | -
Maltotriose transport via diffusion (extracellular to periplasm) irreversible | Maltotriose [extracellular space] -> Maltotriose [periplasm] | several | - | COIDJP_01391 | -
MaltotetraoseMaltotriose transport via diffusion (extracellular to periplasm) irreversible | Maltotetraose [extracellular space] -> Maltotetraose [periplasm] | several | - | COIDJP_01391 | -
MaltoseMaltotriose transport via diffusion (extracellular to periplasm) irreversible | Maltose [extracellular space] -> Maltose [periplasm] | several | - | COIDJP_01391 | -
Nonanoate transport via diffusion  extracellular to periplasm | Nonanoate [extracellular space] -> Nonanoate [periplasm] | several | - | COIDJP_00680 | -
Octadecanoate transport via facilitated irreversible diffusion (extracellular to periplasm) | Octadecanoate (n-C18:0) [extracellular space] -> Octadecanoate (n-C18:0) [periplasm] | several | - | COIDJP_00680 | -
Octadecenoate (n-C18:1) transport via facilitated irreversible diffusion (extracellular to periplasm) | Octadecenoate (n-C18:1) [extracellular space] -> Octadecenoate (n-C18:1) [periplasm] | several | - | COIDJP_00680 | -
Oxalate:Formate antiporter (extracellular to periplasm) | Oxalate [extracellular space] <-> Oxalate [periplasm] | several | - | COIDJP_00542 or COIDJP_04025 | -
Pentasulfonate transport via diffusion  extracellular to periplasm | Pentanesulfonate [extracellular space] <-> Pentanesulfonate [periplasm] | several | - | COIDJP_05602 | -
1  Phenyldecanoic acid transport via diffusion  extracellular to periplasm | 10 Phenyldecanoic acid [extracellular space] -> 10 Phenyldecanoic acid [periplasm] | several | - | COIDJP_00680 | -
7 Phenylheptanoic acid transport via diffusion  extracellular to periplasm | 7 Phenylheptanoic acid [extracellular space] -> 7 Phenylheptanoic acid [periplasm] | several | - | COIDJP_00680 | -
6 Phenylhexanoic transport via diffusion  extracellular to periplasm | 6 Phenylhexanoic acid [extracellular space] -> 6 Phenylhexanoic acid [periplasm] | several | - | COIDJP_00680 | -
Heme ton dependend transport system  extracellular to periplasm | H+ [periplasm] + Protoheme [extracellular space] -> H+ [cytosol] + Protoheme [periplasm] | several | - | COIDJP_00243 and COIDJP_05464 and COIDJP_05465 and COIDJP_05466 | -
9 Phenylnonanoic acid transport via diffusion  extracellular to periplasm | 9 Phenylnonanoic acid [extracellular space] -> 9 Phenylnonanoic acid [periplasm] | several | - | COIDJP_00680 | -
8 Phenyloctanoic acid transport via diffusion  extracellular to periplasm | 8 Phenyloctanoic acid [extracellular space] -> 8 Phenyloctanoic acid [periplasm] | several | - | COIDJP_00680 | -
5 Phenylvaleric acid transport via diffusion  extracellular to periplasm | 5 phenylvaleric acid [extracellular space] -> 5 phenylvaleric acid [periplasm] | several | - | COIDJP_00680 | -
Propanol transport via diffusion (extracellular to periplasm) | 1-Propanol [extracellular space] <-> 1-Propanol [periplasm] | several | - | COIDJP_00542 or COIDJP_04025 | -
Pentanoate transport via diffusion (extracellular to periplasm) | Pentanoate [extracellular space] <-> Pentanoate [periplasm] | several | - | COIDJP_00542 or COIDJP_04025 | -
6E  Octadec 6 enoic acid transport via facilitated irreversible diffusion  extracellular to periplasm | Petroselaidic acid [extracellular space] -> Petroselaidic acid [periplasm] | several | - | COIDJP_00680 | -
Salmochelin S4 Fe III transport via ton system extracellular | H+ [periplasm] + Salmochelin-S4-Fe-III [extracellular space] -> H+ [cytosol] + Salmochelin-S4-Fe-III [periplasm] | several | - | (COIDJP_00215 and COIDJP_00216) or (COIDJP_00215 and COIDJP_00216 and COIDJP_00439) | -
Siroheme ton dependend transport system  extracellular to periplasm | H+ [periplasm] + Siroheme [extracellular space] -> H+ [cytosol] + Siroheme [periplasm] | several | - | COIDJP_00243 and COIDJP_05464 and COIDJP_05465 and COIDJP_05466 | -
Toluene  outer membrane porin transport | Toluene [extracellular space] <-> Toluene [periplasm] | several | - | COIDJP_00542 or COIDJP_04025 | -
Tetradecanoate transport via facilitated irreversible diffusion (extracellular to periplasm) | Tetradecanoate (n-C14:0) [extracellular space] -> Tetradecanoate (n-C14:0) [periplasm] | several | - | COIDJP_00680 | -
Tetradecenoate transport via facilitated irreversible diffusion (extracellular to periplasm) | Tetradecenoate (n-C14:1) [extracellular space] -> Tetradecenoate (n-C14:1) [periplasm] | several | - | COIDJP_00680 | -
Tetracycline transport via TolC system | H+ [periplasm] + Tetracycline [periplasm] -> H+ [cytosol] + Tetracycline [extracellular space] | several | - | (COIDJP_02620 and COIDJP_02621 and COIDJP_04853) or (COIDJP_03974 and COIDJP_03975 and COIDJP_03976) or (COIDJP_04480 and COIDJP_04481 and COIDJP_04482) | -
Uridine transport via diffusion (extracellular to periplasm) | Uridine [extracellular space] <-> Uridine [periplasm] | several | - | COIDJP_00727 or COIDJP_00728 | -
Vacenic acid  transport via  extracellular to periplasm | Vaccenic acid [extracellular space] -> Vaccenic acid [periplasm] | several | - | COIDJP_00680 | -
Vanillate transport via diffusion  extracellular to periplasm | Vanillate [extracellular space] <-> Vanillate [periplasm] | several | - | COIDJP_03977 | -
Novobiocin transport via diffusion (extracellular to periplasm) | Novobiocin [extracellular space] <-> Novobiocin [periplasm] | several | - | none (spontaneous) | -
Novobiocin transport via TolC system | H+ [periplasm] + Novobiocin [periplasm] -> H+ [cytosol] + Novobiocin [extracellular space] | several | - | COIDJP_02620 and COIDJP_02621 and COIDJP_04853 | -
Boundary reactions, extracellular space, both ways: 2,5-diketo-D-gluconate; 3,4-Dihydroxy-trans-cinnamate; 3-Oxoadipate; Cis 4 Hydroxy D proline; Trans 4 Hydroxy L proline; 4 Oxopentanoate; 5-Aminopentanoate; Ampicillin; Choline sulfate; Coniferol; N,N-Dimethylglycine; D-Ornithine; D Valine; Glutarate; Glycol; Bicarbonate; 5-Methylcytosine; M-Xylene; Phenylethyl alcohol; Diphosphate; P-methyltoluene; Trans 4 Hydroxycinnamate.
Boundary reactions, periplasm, both ways: 3 Hydroxy 4 acetylthiobutanoic acid; Indole 3 acetate; (R)-3-Hydroxybutanoate.
Boundary reactions, extracellular space, leaves the system: 2 4 6 Trinitrotoluene.